Porphyrin and chlorophyll metabolism in Corynebacterium deserti GIMN1.010
Subsystem of KBase model GCF_001277995.1, a genome-scale metabolic model of Corynebacterium deserti GIMN1.010. It holds 21 reactions and 13 genes.
The model file names no subsystems; reactions are grouped by the subsystem or pathway that their identifiers have in BiGG, VMH, KEGG or MetaCyc, so a group may be only a fragment of its pathway.

1. Uroporphyrinogen I carboxy-lyase, EC 4.1.1.37
   4 H+ + UroporphyrinogenI <=> 4 CO2 + CoproporphyrinogenI  (cytosol)
   Genes: CDES_RS02275
   KEGG R04972

2. 5-aminolevulinate hydro-lyase (adding 5-aminolevulinate and cyclizing; porphobilinogen-forming), EC 4.2.1.24
   2 5-Aminolevulinate => 2 H2O + H+ + Porphobilinogen  (cytosol)
   Genes: CDES_RS02255
   KEGG R00036

3. porphobilinogen:(4-[2-carboxyethyl]-3-[carboxymethyl]pyrrol-2-yl)methyltransferase (hydrolysing), EC 2.5.1.61, 4.3.1.8
   H2O + 4 Porphobilinogen => 4 NH3 + Hydroxymethylbilane  (cytosol)
   Genes: CDES_RS02190
   KEGG R00084

4. Hydroxymethylbilane hydro-lyase(cyclizing), EC 4.2.1.75
   Hydroxymethylbilane <=> H2O + UroporphyrinogenIII  (cytosol)
   Genes: CDES_RS02245
   KEGG R03165

5. Uroporphyrinogen-III carboxy-lyase, EC 4.1.1.37
   4 H+ + UroporphyrinogenIII <=> 4 CO2 + CoproporphyrinogenIII  (cytosol)
   Genes: CDES_RS02275
   KEGG R03197

6. Coproporphyrinogen:oxygen oxidoreductase(decarboxylating), EC 1.3.3.3
   O2 + 2 H+ + CoproporphyrinogenIII <=> 2 H2O + 2 CO2 + ProtoporphyrinogenIX  (cytosol)
   Genes: CDES_RS09980
   KEGG R03220

7. Protoporphyrinogen-IX:oxygen oxidoreductase, EC 1.3.3.4
   3 O2 + 2 ProtoporphyrinogenIX <=> 6 H2O + 2 Protoporphyrin  (cytosol)
   Genes: CDES_RS02280
   KEGG R03222

8. protoheme ferro-lyase (protoporphyrin-forming), EC 4.99.1.1
   Protoporphyrin + Fe2+ <=> Heme + 2 H+  (cytosol)
   Genes: CDES_RS07115
   KEGG R00310

9. protoheme IX farnesyltransferase, EC 2.5.1.-
   H2O + Heme + Farnesyldiphosphate <=> PPi + H+ + hemeO  (cytosol)
   Genes: CDES_RS07550
   KEGG R07411

10. (S)-4-Amino-5-oxopentanoate 4,5-aminomutase, EC 5.4.3.8
   5-Aminolevulinate <=> L-Glutamate1-semialdehyde  (cytosol)
   Genes: CDES_RS02285
   KEGG R02272

11. L-glutamate-semialdehyde: NADP+ oxidoreductase(L-glutamyl-tRNA(Glu)-forming), EC 1.2.1.70
   NADPH + H+ + L-Glutamyl-tRNA-Glu <=> NADP + L-Glutamate1-semialdehyde + tRNA-Glu  (cytosol)
   Genes: CDES_RS02185
   KEGG R04109

12. L-Glutamate:tRNA(Glu) ligase (AMP-forming), EC 6.1.1.17, 6.1.1.24
   ATP + L-Glutamate + tRNA-Glu => PPi + AMP + H+ + L-Glutamyl-tRNA-Glu  (cytosol)
   Genes: CDES_RS05995
   KEGG R05578

13. Fe(II):oxygen oxidoreductase, EC 1.16.3.1
   O2 + 4 H+ + 4 Fe2+ <=> 2 H2O + 4 fe3  (cytosol)
   Genes: CDES_RS13080
   KEGG R00078

14. Nicotinate-nucleotide:dimethylbenzimidazole phospho-D-ribosyltransferase, EC 2.4.2.21
   Nicotinate ribonucleotide + Dimethylbenzimidazole <=> H+ + Niacin + alpha-Ribazole 5'-phosphate  (cytosol)
   Genes: CDES_RS09595
   KEGG R04148

15. alpha-ribazole 5-phosphate phosphatase, EC 3.1.3.73
   H2O + alpha-Ribazole 5'-phosphate => Phosphate + alpha-Ribazole  (cytosol)
   KEGG R04594

16. Adenosylcobalamin 5'-phosphate synthase, EC 2.7.8.26
   alpha-Ribazole + Adenosylcobinamide-GDP => H+ + GMP + Calomide  (cytosol)
   KEGG R05223

17. ATP:cobinamide Cobeta-adenosyltransferase, EC 2.5.1.17
   ATP + H+ + Cobinamide => Triphosphate + Adenosyl cobinamide  (cytosol)
   KEGG R07268

18. rxn04413, EC 2.7.1.156
   GTP + Adenosyl cobinamide => GDP + H+ + Adenosyl cobinamide phosphate  (cytosol)
   KEGG R06558

19. Adenosyl cobinamide phosphate guanyltransferase, EC 2.7.7.62
   GTP + Adenosyl cobinamide phosphate => PPi + H+ + Adenosylcobinamide-GDP  (cytosol)
   KEGG R05222

20. S-Adenosyl-L-methionine:uroporphyrin-III C-methyltransferase, EC 1.3.1.76
   NAD + Precorrin 2 => NADH + 2 H+ + Sirohydrochlorin  (cytosol)
   KEGG R03947

21. S-Adenosyl-L-methionine:uroporphyrin-III C-methyltransferase, EC 4.99.1.4
   Sirohydrochlorin + Fe2+ => 2 H+ + Siroheme  (cytosol)
   KEGG R02864

Genes: CDES_RS02275, CDES_RS02190, CDES_RS02245, CDES_RS05995, CDES_RS02255, CDES_RS02285, CDES_RS07550, CDES_RS09980, CDES_RS02280, CDES_RS13080, CDES_RS09595, CDES_RS02185, CDES_RS07115